One subsystem of 342617.7 (emmamglass/PATHGENN), a genome-scale metabolic model of Streptococcus agalactiae CJB111: 71 reactions and 77 genes.
The model file names no subsystems; reactions are grouped by the subsystem or pathway that their identifiers have in BiGG, VMH, KEGG or MetaCyc, so a group may be only a fragment of its pathway.
Gene identifiers with a prefix, such as sag:SAG0787, appear to be sequence matches in KEGG and can belong to other species.

reaction | equation | compartment | EC | gene rule | PMID
Deoxycytidine Triphosphate:Dna Deoxynucleotidyltransferase (Dna-Directed) | PPi -> dCTP | cytosol | 2.7.7.7 | sag:SAG0787 or sag:SAG0389 or san:gbs1625 or rbar:AWN76_001780 or sak:SAK_1773 or rrs:RoseRS_1899 or sagm:BSA_19280 or sag:SAG0828 or sag:SAG0939 or hcv:FTV88_1571 or salq:SYNTR_2004 or sak:SAK_1324 or sag:SAG0002 or epo:Epro_0972 | -
2'-Deoxyuridine 5'-Triphosphate:Oxydized-Thioredoxin 2'-Oxidoreductase | CTP + trdrd <-> H2O + dCTP + trdox | cytosol | 1.17.4.2 | cst:CLOST_2257 | -
dCTP:cytidine 5'-phosphotransferase | dCTP + Cytidine <-> CMP + H+ + dCDP | cytosol | 2.7.1.48 | sag:SAG0826 | -
2'-Deoxycytidine diphosphate:oxidized-thioredoxin 2'-oxidoreductase | CDP + trdrd <-> dCDP + H2O + trdox | cytosol | 1.17.4.1 | sage:EN72_02505 or abi:Aboo_1160 or sag:SAG0819 or sag:SAG0418 or jpo:G7058_09485 or sagm:BSA_9060 | -
dCTP:uridine 5'-phosphotransferase | Uridine + dCTP <-> H+ + UMP + dCDP | cytosol | 2.7.1.48 | sag:SAG0826 | -
Rxnqt-4150 | UMP + H2O -> Phosphate + Uridine | cytosol | 3.1.3.5 | llm:llmg_0192 or bih:BIP78_1623 or sagm:BSA_14120 or paee:R70331_06225 | -
Uridine:Phosphate Alpha-D-Ribosyltransferase | Uridine + Phosphate <-> Uracil + Ribose 1-phosphate | cytosol | 2.4.2.2, 2.4.2.3 | spy:SPy_1869 or glo:Glov_2578 | -
deoxyuridine:orthophosphate 2-deoxy-D-ribosyltransferase | Deoxyuridine + Phosphate <-> Uracil + deoxyribose-1-phosphate | cytosol | 2.4.2.1, 2.4.2.23, 2.4.2.3 | spy:SPy_1869 or sagm:BSA_12590 or sag:SAG1178 or glo:Glov_2578 | -
UMP diphosphorylase | Uracil + PRPP -> PPi + H+ + UMP | cytosol | 2.4.2.9 | sag:SAG1586 or sag:SAG1364 | -
Ump Kinase | ATP + H+ + UMP <-> ADP + UDP | cytosol | 2.7.4.14, 2.7.4.22, 2.7.4.4 | sag:SAG1513 or sak:SAK_1418 | -
ITP:uridine 5'-phosphotransferase | ITP + Uridine <-> IDP + H+ + UMP | cytosol | 2.7.1.48 | sag:SAG0826 | -
ITP:cytidine 5'-phosphotransferase | ITP + Cytidine <-> CMP + H+ + IDP | cytosol | 2.7.1.48 | sag:SAG0826 | -
dUTP:uridine 5'-phosphotransferase | Uridine + dUTP <-> H+ + UMP + dUDP | cytosol | 2.7.1.48 | sag:SAG0826 | -
dGTP:uridine 5'-phosphotransferase | dGTP + Uridine <-> H+ + UMP + dGDP | cytosol | 2.7.1.48 | sag:SAG0826 | -
GTP:uridine 5'-phosphotransferase | GTP + Uridine <-> GDP + H+ + UMP | cytosol | 2.7.1.48 | sag:SAG0826 | -
UTP:uridine 5'-phosphotransferase | UTP + Uridine <-> UDP + H+ + UMP | cytosol | 2.7.1.48 | sag:SAG0826 | -
dTTP:uridine 5'-phosphotransferase | Uridine + TTP <-> H+ + UMP + dTDP | cytosol | 2.7.1.48 | sag:SAG0826 | -
ATP:uridine 5'-phosphotransferase | ATP + Uridine <-> ADP + H+ + UMP | cytosol | 2.7.1.48 | sag:SAG0826 | -
dATP:uridine 5'-phosphotransferase | dATP + Uridine <-> H+ + UMP + dADP | cytosol | 2.7.1.48 | sag:SAG0826 | -
dATP:cytidine 5'-phosphotransferase | dATP + Cytidine <-> CMP + H+ + dADP | cytosol | 2.7.1.48 | sag:SAG0826 | -
Thymidylate Kinase | ATP + H+ + dTMP <-> dTDP + ADP | cytosol | 2.7.4.12, 2.7.4.13, 2.7.4.9 | sagm:BSA_16390 or nhi:B1s21160_00095 | -
dTTP:cytidine 5'-phosphotransferase | TTP + Cytidine <-> CMP + H+ + dTDP | cytosol | 2.7.1.48 | sag:SAG0826 | -
Dtdp Phosphotransferase | ATP + dTDP <-> ADP + TTP | cytosol | 2.7.4.6 | sag:SAG0905 | -
dGTP:cytidine 5'-phosphotransferase | dGTP + Cytidine <-> CMP + H+ + dGDP | cytosol | 2.7.1.48 | sag:SAG0826 | -
2'-Deoxyuridine 5'-diphosphate:oxidized-thioredoxin | UDP + trdrd <-> dUDP + H2O + trdox | cytosol | 1.17.4.1 | sage:EN72_02505 or abi:Aboo_1160 or sag:SAG0819 or sag:SAG0418 or jpo:G7058_09485 or sagm:BSA_9060 | -
ATP:dUMP phosphotransferase | ATP + H+ + dUMP <-> ADP + dUDP | cytosol | 2.7.4.4, 2.7.4.9 | sagm:BSA_16390 or nhi:B1s21160_00095 | -
dUTP:cytidine 5'-phosphotransferase | dUTP + Cytidine <-> CMP + H+ + dUDP | cytosol | 2.7.1.48 | sag:SAG0826 | -
Dudp Phosphotransferase | ATP + dUDP <-> ADP + dUTP | cytosol | 2.7.4.6 | sag:SAG0905 | -
Dutp Pyrophosphatase | dUTP + H2O -> PPi + 2 H+ + dUMP | cytosol | 3.6.1.19, 3.6.1.23 | ntr:B0W44_04475 or sag:SAG1599 or sag:SAG0109 or aaxa:NCTC10138_00612 | -
5'-Nucleotidase (Dump) | dUMP + H2O -> Phosphate + Deoxyuridine | cytosol | 3.1.3.5 | llm:llmg_0192 or bih:BIP78_1623 or sagm:BSA_14120 or paee:R70331_06225 | -
Deoxycytidine aminohydrolase | Deoxycytidine + H2O + H+ <-> NH3 + Deoxyuridine | cytosol | 3.5.4.14, 3.5.4.5 | sag:SAG0953 or sagp:V193_04415 | -
ATP:deoxyuridine 5'-phosphotransferase | ATP + Deoxyuridine <-> ADP + H+ + dUMP | cytosol | 2.7.1.21 | sagm:BSA_11480 | -
Dcmp Aminohydrolase | H2O + H+ + dCMP <-> NH3 + dUMP | cytosol | 3.5.4.12 | sag:SAG1704 | -
5,10-Methylenetetrahydrofolate:dUMP C-methyltransferase | 5-10-Methylenetetrahydrofolate + dUMP -> dTMP + Dihydrofolate | cytosol | 2.1.1.45 | san:ThyA | -
5'-nucleotidase (dTMP) | dTMP + H2O -> Thymidine + Phosphate | cytosol | 3.1.3.35, 3.1.3.5 | llm:llmg_0192 or bih:BIP78_1623 or sagm:BSA_14120 or paee:R70331_06225 | -
ATP:thymidine 5'-phosphotransferase | Thymidine + ATP <-> dTMP + ADP + H+ | cytosol | 2.7.1.21 | sagm:BSA_11480 | -
2'-Deoxyuridine 5'-Triphosphate:Oxydized-Thioredoxin 2'-Oxidoreductase | UTP + trdrd <-> H2O + dUTP + trdox | cytosol | 1.17.4.2 | cst:CLOST_2257 | -
Thioredoxin Reductase (Nadph) | trdox + NADPH + H+ <-> trdrd + NADP | cytosol | 1.6.4.5, 1.8.1.9 | mcl:MCCL_1130 or bprc:D521_1445 or mhad:B586_16720 or sag:SAG0294 or taci:TDSAC_0959 or mkn:MKAN_27165 | -
Cytidine Deaminase | Cytidine + H2O + H+ <-> NH3 + Uridine | cytosol | 3.5.4.5 | sag:SAG0953 or sagp:V193_04415 | -
Dcdp Phosphotransferase | ATP + dCDP <-> ADP + dCTP | cytosol | 2.7.4.6 | sag:SAG0905 | -
Cytidylate Kinase | ATP + H+ + dCMP <-> ADP + dCDP | cytosol | 2.7.4.14, 2.7.4.25 | sak:SAK_1418 | -
Deoxythymidine Triphosphate:Dna Deoxynucleotidyltransferase (Dna-Directed) | PPi -> TTP | cytosol | 2.7.7.7 | sag:SAG0787 or sag:SAG0389 or san:gbs1625 or rbar:AWN76_001780 or sak:SAK_1773 or rrs:RoseRS_1899 or sagm:BSA_19280 or sag:SAG0828 or sag:SAG0939 or hcv:FTV88_1571 or salq:SYNTR_2004 or sak:SAK_1324 or sag:SAG0002 or epo:Epro_0972 | -
CARBPSYN-RXN | H2CO3 + H2O + 2 ATP + L-Glutamine -> Carbamoylphosphate + 2 ADP + Phosphate + L-Glutamate + 2 H+ | cytosol | 6.3.5.5 | sagm:BSA_11170 or haxi:HAALTHF_04080n or sak:SAK_1396 or sagm:BSA_11160 or sak:SAK_1395 | -
ASPCARBTRANS-RXN | L-Aspartate + Carbamoylphosphate -> N-Carbamoyl-L-aspartate + Phosphate + H+ | cytosol | 2.1.3.2 | sagm:BSA_11180 or smag:AN936_04810 | -
Dihydroorotase | H+ + N-Carbamoyl-L-aspartate <-> H2O + S-Dihydroorotate | cytosol | 3.5.2.3 | sagm:BSA_11190 | -
Dihydroorotate Dehydrogenase (Ambiguous) | S-Dihydroorotate + O2 -> Orotate + H2O2 | cytosol | 1.3.3.1, 1.3.98.1 | sagm:BSA_5950 | -
(S)-Dihydroorotate:Nad+ Oxidoreductase | NAD + S-Dihydroorotate <-> NADH + H+ + Orotate | cytosol | 1.3.1.14, 1.3.3.2 | bbev:BBEV_1890 | -
OPRT | PPi + H+ + Orotidylic acid <-> PRPP + Orotate | cytosol | 2.4.2.10 | sagm:BSA_11200 | -
Polyribonucleotide:Phosphate Uridylyltransferase | Phosphate -> UDP | cytosol | 2.7.7.8 | cso:CLS_37830 or sdq:SDSE167_0266 or sak:SAK_0266 | -
Polyribonucleotide:Phosphate Cytidylyltransferase | Phosphate -> CDP | cytosol | 2.7.7.8 | cso:CLS_37830 or sdq:SDSE167_0266 or sak:SAK_0266 | -
ATP:CDP phosphotransferase | ATP + CDP <-> ADP + CTP | cytosol | 2.7.4.6 | sag:SAG0905 | -
Cytidylate Kinase | ATP + CMP + H+ <-> ADP + CDP | cytosol | 2.7.4.14, 2.7.4.25 | sak:SAK_1418 | -
(Z)-3-ureidoacrylate-peracid amidohydrolase | (2Z)-3-(carbamoylamino)prop-2-eneperoxoic acid + H2O <-> (2Z)-3-aminoprop-2-eneperoxoic acid + H+ + Carbamate | cytosol | 3.5.1.-, 3.5.1.110 | nfn:NFRAN_0219 | -
Ureidoacrylate Amidohydrolase | (2Z)-3-(carbamoylamino)prop-2-enoate + H2O -> (2Z)-3-aminoprop-2-enoate + H+ + Carbamate | cytosol | 3.5.1.110 | nfn:NFRAN_0219 | -
5'-Nucleotidase (Dcmp) | dCMP + H2O -> Phosphate + Deoxycytidine | cytosol | 3.1.3.-, 3.1.3.5 | llm:llmg_0192 or bih:BIP78_1623 or sagm:BSA_14120 or paee:R70331_06225 | -
Cytidine-5'-Monophosphate Phosphohydrolase | CMP + H2O -> Phosphate + Cytidine | cytosol | 3.1.3.5, 3.1.3.91 | llm:llmg_0192 or bih:BIP78_1623 or sagm:BSA_14120 or paee:R70331_06225 | -
UTP:cytidine 5'-phosphotransferase | UTP + Cytidine <-> UDP + CMP + H+ | cytosol | 2.7.1.48 | sag:SAG0826 | -
ATP:cytidine 5'-phosphotransferase | ATP + Cytidine <-> ADP + CMP + H+ | cytosol | 2.7.1.-, 2.7.1.213, 2.7.1.48 | sag:SAG0826 | -
GTP:cytidine 5'-phosphotransferase | GTP + Cytidine <-> GDP + CMP + H+ | cytosol | 2.7.1.-, 2.7.1.48 | sag:SAG0826 | -
UTP:RNA uridylyltransferase | PPi -> UTP | cytosol | 2.7.7.48, 2.7.7.52, 2.7.7.6 | coo:CCU_27490 or sags:SaSA20_0104 or sag:SAG0314 or sag:SAG0084 or sag:SAG0161 or sagm:BSA_2170 | -
CTP synthase | H2O + ATP + L-Glutamine + UTP -> ADP + Phosphate + L-Glutamate + CTP + 2 H+ | cytosol | 6.3.4.2 | sag:SAG0107 | -
Utp:Ammonia Ligase (Adp-Forming) | ATP + NH3 + UTP -> ADP + Phosphate + CTP + 2 H+ | cytosol | 6.3.4.2 | sag:SAG0107 | -
ATP:UDP phosphotransferase | ATP + UDP <-> ADP + UTP | cytosol | 2.7.4.6 | sag:SAG0905 | -
Ctp:Rna Cytidylyltransferase (Dna-Directed) | PPi -> CTP | cytosol | 2.7.7.48, 2.7.7.6 | coo:CCU_27490 or sags:SaSA20_0104 or sag:SAG0314 or sag:SAG0084 or sag:SAG0161 or sagm:BSA_2170 | -
2',3'-Cyclic UMP 3'-nucleotidohydrolase | 2',3'-Cyclic UMP + H2O <-> 3'-UMP + H+ | cytosol | 3.1.4.16 | sagm:BSA_19580 | -
3'-nucleotidase (3'-UMP) | H2O + 3'-UMP -> Phosphate + Uridine | cytosol | 3.1.3.6 | sagm:BSA_19580 | -
2',3'-Cyclic CMP 3'-nucleotidohydrolase | 2',3'-Cyclic CMP + H2O <-> 3'-CMP + H+ | cytosol | 3.1.4.16 | sagm:BSA_19580 | -
3'-nucleotidase (3'-cMP) | H2O + 3'-CMP -> Phosphate + Cytidine | cytosol | 3.1.3.6 | sagm:BSA_19580 | -
Atp:2'-Deoxy-5-Hydroxymethylcytidine-5'-Diphosphate Phosphotransferase | 2'-Deoxy-5-hydroxymethylcytidine-5'-diphosphate + ATP <-> 2'-Deoxy-5-hydroxymethylcytidine-5'-triphosphate + ADP | cytosol | 2.7.4.6 | sag:SAG0905 | -
3-Hydroxypropionate:Nadp+ Oxidoreductase | Hydracrylic acid + NADP <-> 3-Oxopropanoate + NADPH + H+ | cytosol | 1.1.1.-, 1.1.1.298 | sagm:BSA_11600 | -
ODCase | Orotidylic acid + H+ -> CO2 + UMP | cytosol | 4.1.1.23 | sagm:BSA_11210 | -

Subsystem: Pyrimidine metabolism